Cardiolipin Biosynthesis CL(10:0/i-13:0/i-13:0/i-15:0) (SMP0180879, PW182571)

Organism: Homo sapiens
Category: Metabolic

Reactions among these elements:
1. Dihydroxyacetone phosphate + NADH => Glycerol 3-phosphate + NAD; enzyme: Glycerol-3-phosphate dehydrogenase [NAD(+)], cytoplasmic (GPD1)
2. Decanoyl-CoA + Glycerol 3-phosphate => Coenzyme A + LysoPA(10:0/0:0); enzyme: Glycerol-3-phosphate acyltransferase (GPAM), glycerol-3-phosphate acyltransferase
3. LysoPA(10:0/0:0) + Isotridecanoyl-CoA => Coenzyme A + PA(10:0/i-13:0); enzyme: 1-Acyl-sn-glycerol-3-phosphate acyltransferase epsilon

Proteins:
Glycerol-3-phosphate dehydrogenase [NAD(+)], cytoplasmic (GPD1, P21695); 1-Acyl-sn-glycerol-3-phosphate acyltransferase epsilon (AGPAT5, Q9NUQ2); Phosphatidate cytidylyltransferase 2 (CDS2, O95674); CDP-diacylglycerol--glycerol-3-phosphate 3-phosphatidyltransferase, mitochondrial (PGS1, Q32NB8); Phosphatidylglycerophosphatase and protein-tyrosine phosphatase 1 (PTPMT1, Q8WUK0); Cardiolipin synthase (CRLS1, Q9UJA2); Glycerol-3-phosphate acyltransferase

Genes in the diagram:
GPAM

Metabolites:
CDP-DG(i-13:0/i-15:0); Coenzyme A; Cytidine monophosphate; Cytidine triphosphate; Decanoyl-CoA; Dihydroxyacetone phosphate; Glycerol 3-phosphate; Hydrogen Ion; Isotridecanoyl-CoA; LysoPA(10:0/0:0); NAD; NADH; PA(10:0/i-13:0); PG(16:0/16:0); Phosphate; Pyrophosphate; Water

Summary:
Cardiolipin (CL) is an important component of the inner mitochondrial membrane where it constitutes about 20% of the total lipid composition. It is essential for the optimal function of numerous enzymes that are involved in mitochondrial energy metabolism (Wikipedia). Cardiolipin biosynthesis occurs mainly in the mitochondria, but there also exists an alternative synthesis route for CDP-diacylglycerol that takes place in the endoplasmic reticulum. This second route may supplement this pathway. All membrane-localized enzymes are coloured dark green in the image. First, dihydroxyacetone phosphate (or glycerone phosphate) from glycolysis is used by the cytosolic enzyme glycerol-3-phosphate dehydrogenase [NAD(+)] to synthesize sn-glycerol 3-phosphate. Second, the mitochondrial outer membrane enzyme glycerol-3-phosphate acyltransferase esterifies an acyl-group to the sn-1 position of sn-glycerol 3-phosphate to form 1-acyl-sn-glycerol 3-phosphate (lysophosphatidic acid or LPA). Third, the enzyme 1-acyl-sn-glycerol-3-phosphate acyltransferase converts LPA into phosphatidic acid (PA or 1,2-diacyl-sn-glycerol 3-phosphate) by esterifying an acyl-group to the sn-2 position of the glycerol backbone. PA is then transferred to the inner mitochondrial membrane to continue cardiolipin synthesis. Fourth, magnesium-dependent phosphatidate cytidylyltransferase catalyzes the conversion of PA into CDP-diacylglycerol. Fifth, CDP-diacylglycerol--glycerol-3-phosphate 3-phosphatidyltransferase synthesizes phosphatidylglycerophosphate (PGP). Sixth, phosphatidylglycerophosphatase and protein-tyrosine phosphatase dephosphorylates PGP to form phosphatidylglycerol (PG). Last, cardiolipin synthase catalyzes the synthesis of cardiolipin by transferring a phosphatidyl group from a second CDP-diacylglycerol to PG. It requires a divalent metal cation cofactor.

References:
PMID 16678169, PMID 21173190, PMID 22409430, PMID 18238778, PMID 16460752, PMID 24549054, PMID 7772607, PMID 14702039, PMID 17974005